Cardiolipin Biosynthesis CL(18:0/18:2(9Z,12Z)/20:4(5Z,8Z,11Z,14Z)/18:2(9Z,12Z)) (SMP0078429, PW079445)

Organism: Bos taurus
Category: Metabolic

Summary
Cardiolipin (CL) is an important component of the inner mitochondrial membrane where it constitutes about 20% of the total lipid composition. It is essential for the optimal function of numerous enzymes that are involved in mitochondrial energy metabolism. (Wikipedia) Cardiolipin biosynthesis occurs mainly in the mitochondria, but there also exists an alternative synthesis route for CDP-diacylglycerol that takes place in the endoplasmic reticulum. This second route may supplement this pathway. All membrane-localized enzymes are coloured dark green in the image. First, dihydroxyacetone phosphate (or glycerone phosphate) from glycolysis is used by the cytosolic enzyme glycerol-3-phosphate dehydrogenase [NAD(+)] to synthesize sn-glycerol 3-phosphate. Second, the mitochondrial outer membrane enzyme glycerol-3-phosphate acyltransferase esterifies an acyl-group to the sn-1 position of sn-glycerol 3-phosphate to form 1-acyl-sn-glycerol 3-phosphate (lysophosphatidic acid or LPA). Third, the enzyme 1-acyl-sn-glycerol-3-phosphate acyltransferase converts LPA into phosphatidic acid (PA or 1,2-diacyl-sn-glycerol 3-phosphate) by esterifying an acyl-group to the sn-2 position of the glycerol backbone. PA is then transferred to the inner mitochondrial membrane to continue cardiolipin synthesis. Fourth, magnesium-dependent phosphatidate cytidylyltransferase catalyzes the conversion of PA into CDP-diacylglycerol. Fifth, CDP-diacylglycerol--glycerol-3-phosphate 3-phosphatidyltransferase synthesizes phosphatidylglycerophosphate (PGP). Sixth, phosphatidylglycerophosphatase and protein-tyrosine phosphatase dephosphorylates PGP to form phosphatidylglycerol (PG). Last, cardiolipin synthase catalyzes the synthesis of cardiolipin by transferring a phosphatidyl group from a second CDP-diacylglycerol to PG. It requires a divalent metal cation cofactor.

Reactions
1. NADH + Dihydroxyacetone phosphate + Hydrogen Ion => NAD + Glycerol 3-phosphate; catalysed by Glycerol-3-phosphate dehydrogenase [NAD(+)], cytoplasmic (GPD1)
2. Stearoyl-CoA + Glycerol 3-phosphate => Coenzyme A + LPA(18:0/0:0); catalysed by Dihydroxyacetone phosphate acyltransferase (GNPAT)
3. Linoleoyl-CoA + LPA(18:0/0:0) => Coenzyme A + PA(18:0/18:2(9Z,12Z)); catalysed by 1-acyl-sn-glycerol-3-phosphate acyltransferase delta (AGPAT4)
4. Transport: PA(18:0/18:2(9Z,12Z)) [Mitochondrial Outer Membrane] => PA(18:0/18:2(9Z,12Z)) [Mitochondrial Inner Membrane]
5. Cytidine triphosphate + PA(18:0/18:2(9Z,12Z)) => CDP-DG(18:0/18:2(9Z,12Z)) + Pyrophosphate; catalysed by Phosphatidate cytidylyltransferase 2 (CDS2); EC 2.7.7.41
6. CDP-DG(18:0/18:2(9Z,12Z)) + Glycerol 3-phosphate => Cytidine monophosphate + PGP(18:0/18:2(9Z,12Z)); catalysed by CDP-diacylglycerol--glycerol-3-phosphate 3-phosphatidyltransferase, mitochondrial (PGS1); EC 2.7.8.5
7. Water + PGP(18:0/18:2(9Z,12Z)) => PG(18:0/18:2(9Z,12Z)) + Phosphate; catalysed by Protein tyrosine phosphatase, mitochondrial 1 (PTPMT1)
8. PG(18:0/18:2(9Z,12Z)) + CDP-DG(20:4(5Z,8Z,11Z,14Z)/18:2(9Z,12Z)) => Cytidine monophosphate + CL(18:0/18:2(9Z,12Z)/20:4(5Z,8Z,11Z,14Z)/18:2(9Z,12Z)); catalysed by CRLS1 protein (CRLS1)

Linked pathways
Glycolysis via Dihydroxyacetone phosphate

Proteins
Glycerol-3-phosphate dehydrogenase [NAD(+)], cytoplasmic (GPD1, Q5EA88); Phosphatidate cytidylyltransferase 2 (CDS2, A0JNC1); Dihydroxyacetone phosphate acyltransferase (GNPAT, A4IF87); CDP-diacylglycerol--glycerol-3-phosphate 3-phosphatidyltransferase, mitochondrial (PGS1, Q2KJ28); CRLS1 protein (CRLS1, A5PJS7); Protein tyrosine phosphatase, mitochondrial 1 (PTPMT1, Q2NKZ7); 1-acyl-sn-glycerol-3-phosphate acyltransferase delta (AGPAT4, Q5E9R2)

Metabolites
CDP-DG(18:0/18:2(9Z,12Z)); CDP-DG(20:4(5Z,8Z,11Z,14Z)/18:2(9Z,12Z)); CL(18:0/18:2(9Z,12Z)/20:4(5Z,8Z,11Z,14Z)/18:2(9Z,12Z)); Coenzyme A; Cytidine monophosphate; Cytidine triphosphate; Dihydroxyacetone phosphate; Glycerol 3-phosphate; Hydrogen Ion; LPA(18:0/0:0); Linoleoyl-CoA; NAD; NADH; PA(18:0/18:2(9Z,12Z)); PG(18:0/18:2(9Z,12Z)); PGP(18:0/18:2(9Z,12Z)); Phosphate; Pyrophosphate; Stearoyl-CoA; Water